Energy Production and Conversion in an organism or community that the file does not name
Subsystem of 709_or_mb1_mdr_rdr_dp_mb2_lib_bz_fix (emmaatlls/git_repository_emma), a genome-scale metabolic model of an organism or community that the file does not name. It holds 5 reactions and 8 genes.
The model file names no subsystems; reactions are grouped by the subsystem or pathway that their identifiers have in BiGG, VMH, KEGG or MetaCyc, so a group may be only a fragment of its pathway.

1. FADH2 dehydrogenase (menaquinone 7 as acceptor)
   Flavin adenine dinucleotide reduced + Menaquinone 7 -> Flavin adenine dinucleotide oxidized + Menaquinol 7  (cytosol)
   Genes: (BFONLB_02433 and BFONLB_02749 and BFONLB_05622) or (BFONLB_02433 and BFONLB_02748 and BFONLB_02749 and BFONLB_02750)

2. Isocitrate:NADP+ oxidoreductase (decarboxylating)
   Isocitrate + Nicotinamide adenine dinucleotide phosphate <-> H+ + Nicotinamide adenine dinucleotide phosphate - reduced + Oxalosuccinate  (cytosol)
   Genes: BFONLB_06849

3. Oxalosuccinate carboxy-lyase (2-oxoglutarate-forming)
   H+ + Oxalosuccinate -> 2-Oxoglutarate + CO2  (cytosol)
   Genes: BFONLB_06849

4. Malate dehydrogenase (menaquinone 7 as acceptor)
   L-Malate + Menaquinone 7 -> Menaquinol 7 + Oxaloacetate  (cytosol)
   Genes: BFONLB_02941

5. Succinate dehydrogenase dehydrogenase (menaquinone 8 as acceptor)
   Flavin adenine dinucleotide oxidized + 2 H+ + Succinate + Menaquinone 7 -> Flavin adenine dinucleotide reduced + Fumarate + Menaquinol 7  (cytosol)
   Genes: BFONLB_06927